KBase model GCF_000512735.1: Amino sugar and nucleotide sugar metabolism
Organism: Thermocrinis ruber
6 reactions and 5 genes.
The model file names no subsystems; reactions are grouped by the subsystem or pathway that their identifiers have in BiGG, VMH, KEGG or MetaCyc, so a group may be only a fragment of its pathway.

reaction | equation | compartment | EC | gene rule | PMID
rxn02285_c0: UDP-N-acetylmuramate:NADP+ oxidoreductase | NADP + UDP-MurNAc <=> NADPH + H+ + UDP-N-acetylglucosamine enolpyruvate | cytosol | 1.1.1.158, 1.3.1.98 | THERU_RS06045 | -
rxn00461_c0: Phosphoenolpyruvate:UDP-N-acetyl-D-glucosamine 1-carboxyvinyl-transferase | UDP-N-acetylglucosamine + Phosphoenolpyruvate <=> Phosphate + UDP-N-acetylglucosamine enolpyruvate | cytosol | 2.5.1.7 | THERU_RS07795 | -
rxn03638_c0: Acetyl-CoA:D-glucosamine-1-phosphate N-acetyltransferase | Acetyl-CoA + D-Glucosamine1-phosphate => CoA + H+ + N-Acetyl-D-glucosamine1-phosphate | cytosol | 2.3.1.157 | THERU_RS05645 | -
rxn00293_c0: UTP:N-acetyl-alpha-D-glucosamine-1-phosphate uridylyltransferase | UTP + N-Acetyl-D-glucosamine1-phosphate <=> PPi + UDP-N-acetylglucosamine | cytosol | 2.7.7.23 | THERU_RS05645 | -
rxn00295_c0: UDP-N-acetyl-D-glucosamine 4-epimerase | UDP-N-acetylglucosamine <=> UDP-N-acetyl-D-galactosamine | cytosol | 5.1.3.2, 5.1.3.7 | THERU_RS00580 | -
rxn01485_c0: D-Glucosamine 1-phosphate 1,6-phosphomutase | D-Glucosamine1-phosphate <=> D-Glucosamine phosphate | cytosol | 5.4.2.10 | THERU_RS00395 | -